folatepolyglutamylationI in an organism or community that the file does not name
Subsystem of PlantCoreMetabolism v1.3.0 (cropsinsilico/ODE_FBA_Photosynthesis2021), a genome-scale metabolic model of an organism or community that the file does not name. It holds 4 reactions and 14 genes.

- 0.4 H+ [plastid] + Tetrahydrofolate [plastid] + Formate [plastid] + 0.1 aATP [plastid] + 0.9 ATP [plastid] -> 0.8 ADP [plastid] + 0.7 Pi [cytoplasm] + 0.3 aPi [cytoplasm] + 0.2 aADP [plastid] + 10-FORMYL-THF [plastid]. FORMATETHFLIG-RXN:Formate--tetrahydrofolate ligase (EC 6.3.4.3), no gene assigned.
- Tetrahydrofolate + L-Serine <-> Glycine + H2O + METHYLENE-THF in the cytoplasm. GLYOHMETRANS-RXN:NIL (EC 2.1.2.1), encoded by Glyma.15G090000 or Glyma.15G089900 or Glyma.12G170300 or Glyma.04G254300 or Glyma.12G159200 or Glyma.16G108100 or Glyma.13G077700.
- Tetrahydrofolate + L-Serine <-> METHYLENE-THF + H2O + Glycine in the mitochondrion. GLYOHMETRANS-RXN:NIL (EC 2.1.2.1), encoded by Glyma.15G090000 or Glyma.15G089900 or Glyma.12G159200 or Glyma.09G202000 or Glyma.08G274400 or Glyma.02G217100 or Glyma.13G084900 or Glyma.18G150000 or Glyma.13G077700 or Glyma.03G112900.
- L-Serine + Tetrahydrofolate <-> Glycine + H2O + METHYLENE-THF in the plastid. GLYOHMETRANS-RXN:NIL (EC 2.1.2.1), encoded by Glyma.15G090000 or Glyma.15G089900 or Glyma.12G170300 or Glyma.12G159200 or Glyma.06G107800 or Glyma.13G077700.